One subsystem of Psychrobacter_cryohalolentis_S28_bc23_testmultiplegenomes (TheMEMOLab/SalmonMicrobialGenomeAtlas_SMGA), a genome-scale metabolic model of Psychrobacter cryohalolentis: 85 reactions.
The model file names no subsystems; reactions are grouped by the subsystem or pathway that their identifiers have in BiGG, VMH, KEGG or MetaCyc, so a group may be only a fragment of its pathway.

- ATP + H2O -> H+ + ADP + Phosphate in the cytosol. DM_atp_c_, no gene assigned.
Boundary reactions, extracellular space, both ways: 1,2-Diacyl-sn-glycerol (dioctadecanoyl, n-C18:0); Acetoacetate; D-Alanine; L-Alanine; D-Alanyl-D-alanine; Allantoin; S-Adenosyl-L-methionine; L-Arginine; L-Asparagine; Arsenite; L-Aspartate; (R)-3-Hydroxybutanoate; Biotin; Butyrate (n-C4:0); Calcium; Cob(I)alamin; Cadmium; Cys Gly; Choline; Chloride; CO2; Co2+; L-Carnitine; Cytosine; Copper; L-Cysteine; Iron (Fe3+); Ferrichrome; Folate; D-Glucose; L-Glutamine; L-Glutamate; Glycine; Glycine betaine; H+; Hydrogen; H2O; Mercury charged 2; L-Histidine; L-Isoleucine; Potassium; L-Lactate; L-Leucine; L-Lysine; Methanol; D-Methionine; L-Methionine; L-methionine-R-sulfoxide; L-Methionine Sulfoxide; Magnesium; Manganese; Sodium; Nicotinate; Ammonium; Nickel; NMN; O2; Ornithine; Pb; L-Phenylalanine; Protoheme; Phosphate; pnto_R; Diphosphate; L-Proline; Putrescine; Pyridoxal; Ubiquinone-8; Riboflavin; L-Serine; Sulfate; Spermidine; Thiamin; L-Threonine; Thymine; L-Tryptophan; Thiosulfate; Tetradecanoate (n-C14:0); L-Tyrosine; Uracil; Urea; L-Valine; Zinc.
Boundary reactions, cytosol, both ways: Biomass: total.

Subsystem: Exchange/demand reaction